A KEGG organism pathway
Organism: Streptomyces hygroscopicus subsp. jinggangensis 5008 (Prokaryotes > Bacteria > Actinomycetota > Streptomyces)
Projected from a reference pathway through KEGG orthologs, so not all of it need apply to this organism.

Reaction sequence 1 (genes listed for only part of it)
(1) Geranylgeranyl diphosphate => Prephytoene diphosphate. 2 Geranylgeranyl diphosphate <=> Diphosphate + Prephytoene diphosphate (R02065, EC 2.5.1.32). Catalysed by 15-cis-phytoene synthase: SHJG_0890, SHJG_0824, SHJG_1679, SHJG_7651.
(2) Prephytoene diphosphate => 15-cis-Phytoene. Prephytoene diphosphate <=> Diphosphate + 15-cis-Phytoene (R04218, EC 2.5.1.32). Catalysed by 15-cis-phytoene synthase: SHJG_0890, SHJG_0824, SHJG_1679, SHJG_7651.
(3) 15-cis-Phytoene => 15,9'-dicis-Phytofluene. Reaction R09653. No gene is listed for this step.
(4) 15,9'-dicis-Phytofluene => 9,15,9'-tricis-zeta-Carotene. Reaction R09654. No gene is listed for this step.
(5) 9,15,9'-tricis-zeta-Carotene => 9,9'-dicis-zeta-Carotene. Reaction R09655. No gene is listed for this step.
(6) 9,9'-dicis-zeta-Carotene => 7,9,9'-tricis-Neurosporene. Reaction R09656. No gene is listed for this step.
(7) 7,9,9'-tricis-Neurosporene => 7,9,7',9'-tetracis-Lycopene. Reaction R09658. No gene is listed for this step.
(8) 7,9,7',9'-tetracis-Lycopene => Lycopene. Reaction R07512. No gene is listed for this step.
(9) From the product of step 2: 15-cis-Phytoene => all-trans-Phytofluene. 15-cis-Phytoene + Acceptor <=> all-trans-Phytofluene + Reduced acceptor (R09692, EC 1.3.99.28, 1.3.99.29, 1.3.99.31). Catalysed by phytoene desaturase: SHJG_1678.
(10) all-trans-Phytofluene => all-trans-zeta-Carotene. all-trans-Phytofluene + Acceptor <=> all-trans-zeta-Carotene + Reduced acceptor (R04787, EC 1.3.99.28, 1.3.99.29, 1.3.99.31). Catalysed by phytoene desaturase: SHJG_1678.
(11) all-trans-zeta-Carotene => all-trans-Neurosporene. all-trans-zeta-Carotene + Reduced acceptor + Oxygen <=> all-trans-Neurosporene + 2 H2O + Acceptor (R04798, EC 1.3.99.26, 1.3.99.28, 1.3.99.31). Catalysed by phytoene desaturase: SHJG_1678.
(12) all-trans-Neurosporene => Lycopene. all-trans-Neurosporene + Reduced acceptor + Oxygen <=> Lycopene + Acceptor + 2 H2O (R04800, EC 1.3.99.26, 1.3.99.31). Catalysed by phytoene desaturase: SHJG_1678.

Reaction sequence 2 (genes listed for only part of it)
(1) Lycopene <=> gamma-Carotene (R05341, EC 5.5.1.19). Catalysed by lycopene beta-cyclase: SHJG_1676.
(2) gamma-Carotene <=> beta-Carotene (R03824, EC 5.5.1.19). Catalysed by lycopene beta-cyclase: SHJG_1676.
(3) beta-Carotene => beta-Cryptoxanthin. Reaction R07558. No gene is listed for this step.
(4) beta-Cryptoxanthin => Zeaxanthin. Reaction R07559. No gene is listed for this step.

Further reactions
- delta-Carotene <=> alpha-Carotene (R06962, EC 5.5.1.19). Catalysed by lycopene beta-cyclase: SHJG_1676.
- Prephytoene diphosphate => 15-cis-Phytoene. Prephytoene diphosphate <=> all-trans-Phytoene + Diphosphate (R07270, EC 2.5.1.32). Catalysed by 15-cis-phytoene synthase: SHJG_0890, SHJG_0824, SHJG_1679, SHJG_7651.
- all-trans-Neurosporene <=> beta-Zeacarotene (R04801, EC 5.5.1.19). Catalysed by lycopene beta-cyclase: SHJG_1676.
- beta-Zeacarotene <=> 7,8-Dihydro-beta-carotene (R07856, EC 5.5.1.19). Catalysed by lycopene beta-cyclase: SHJG_1676.
- gamma-Carotene => Chlorobactene. gamma-Carotene + 2 Acceptor <=> Chlorobactene + 2 Reduced acceptor (R07541, EC 1.3.99.39). Catalysed by carotenoid phi-ring synthase / carotenoid chi-ring synthase: SHJG_1675.
- beta-Carotene => beta-Isorenieratene. beta-Carotene + 2 Acceptor <=> beta-Isorenieratene + 2 Reduced acceptor (R07857, EC 1.3.99.39). Catalysed by carotenoid phi-ring synthase / carotenoid chi-ring synthase: SHJG_1675.
- beta-Isorenieratene => Isorenieratene. beta-Isorenieratene + 2 Acceptor <=> Isorenieratene + 2 Reduced acceptor (R07858, EC 1.3.99.39). Catalysed by carotenoid phi-ring synthase / carotenoid chi-ring synthase: SHJG_1675.

The pathway described above: Carotenoid biosynthesis - Streptomyces hygroscopicus subsp. jinggangensis 5008
KEGG pathway shy00906
Class: Metabolism > Metabolism of terpenoids and polyketides

Modules complete in this genome
- Lycopene biosynthesis, geranylgeranyl-PP => lycopene (M00097)
